A KEGG organism pathway
Organism: Klebsiella sp. M5al (Prokaryotes > Bacteria > Enterobacteria > Klebsiella)
Derived from the reference map by orthology, which does not show that the pathway is active here.

Reaction sequence 1:
1) L-Glutamate => N-Acetyl-L-glutamate. Acetyl-CoA + L-Glutamate <=> CoA + N-Acetyl-L-glutamate (R00259, EC 2.3.1.1). Catalysed by amino-acid N-acetyltransferase: BWI76_23220.
2) N-Acetyl-L-glutamate => N-Acetyl-L-glutamate 5-phosphate. ATP + N-Acetyl-L-glutamate <=> ADP + N-Acetyl-L-glutamate 5-phosphate (R02649, EC 2.7.2.8). Catalysed by acetylglutamate kinase: BWI76_00850.
3) N-Acetyl-L-glutamate 5-phosphate => N-Acetyl-L-glutamate 5-semialdehyde. N-Acetyl-L-glutamate 5-semialdehyde + Orthophosphate + NADP+ <=> N-Acetyl-L-glutamate 5-phosphate + NADPH + H+ (R03443, EC 1.2.1.38). Catalysed by N-acetyl-gamma-glutamyl-phosphate reductase: BWI76_00845.
4) N-Acetyl-L-glutamate 5-semialdehyde => N-Acetylornithine. N-Acetylornithine + 2-Oxoglutarate <=> N-Acetyl-L-glutamate 5-semialdehyde + L-Glutamate (R02283, EC 2.6.1.11). Catalysed by acetylornithine/N-succinyldiaminopimelate aminotransferase: BWI76_26000.
5) N-Acetylornithine => L-Ornithine. N-Acetylornithine + H2O <=> Acetate + L-Ornithine (R00669, EC 3.5.1.16). Catalysed by acetylornithine deacetylase: BWI76_12865, BWI76_00840.

Reaction sequence 2:
1) Carbamoyl phosphate + L-Ornithine => L-Citrulline. Carbamoyl phosphate + L-Ornithine <=> Orthophosphate + L-Citrulline (R01398, EC 2.1.3.3). Catalysed by ornithine carbamoyltransferase: BWI76_03010.
2) L-Citrulline + L-Aspartate => N-(L-Arginino)succinate. ATP + L-Citrulline + L-Aspartate <=> AMP + Diphosphate + N-(L-Arginino)succinate (R01954, EC 6.3.4.5). Catalysed by argininosuccinate synthase: BWI76_25115.
3) N-(L-Arginino)succinate => L-Arginine + Fumarate. N-(L-Arginino)succinate <=> Fumarate + L-Arginine (R01086, EC 4.3.2.1). Catalysed by argininosuccinate lyase: BWI76_00855.

Reaction sequence 3 (genes listed for only part of it):
1) Ammonia => L-Glutamine. ATP + L-Glutamate + Ammonia <=> ADP + Orthophosphate + L-Glutamine (R00253, EC 6.3.1.2). Catalysed by glutamine synthetase: BWI76_00400.
2) L-Glutamine => Carbamoyl phosphate. 2 ATP + L-Glutamine + HCO3- + H2O <=> 2 ADP + Orthophosphate + L-Glutamate + Carbamoyl phosphate (R00575, EC 6.3.5.5). Catalysed by carbamoyl-phosphate synthase large subunit: carB (BWI76_04470); carbamoyl-phosphate synthase small subunit: BWI76_04465.
3) Carbamoyl phosphate => L-Citrulline. Reaction R01398 (BWI76_03010), as in step 1 of reaction sequence 2.
4) L-Citrulline => N-(L-Arginino)succinate. Reaction R01954 (BWI76_25115), as in step 2 of reaction sequence 2.
5) N-(L-Arginino)succinate => L-Arginine. Reaction R01086 (BWI76_00855), as in step 3 of reaction sequence 2.
6) L-Arginine => CO2 + Ammonia. Reaction R13308. No gene is listed for this step.

Further reactions:
* N-Acetyl-L-citrulline => L-Citrulline. N-Acetyl-L-citrulline + H2O <=> Acetate + L-Citrulline (R09107, EC 3.5.1.16). Catalysed by acetylornithine deacetylase: BWI76_12865, BWI76_00840.
* L-Glutamate <=> Ammonia. L-Glutamate + NAD+ + H2O <=> 2-Oxoglutarate + Ammonia + NADH + H+ (R00243, EC 1.4.1.3). Catalysed by glutamate dehydrogenase (NAD(P)+): BWI76_13195.
* Ammonia <=> Carbamoyl phosphate. ATP + Ammonia + HCO3- <=> ADP + Carbamoyl phosphate + H2O (R00150, EC 2.7.2.2). Catalysed by carbamate kinase: BWI76_17520, BWI76_07060.
* L-Glutamate <=> Ammonia. L-Glutamate + NADP+ + H2O <=> 2-Oxoglutarate + Ammonia + NADPH + H+ (R00248, EC 1.4.1.3, 1.4.1.4). Catalysed by glutamate dehydrogenase (NAD(P)+): BWI76_13195; glutamate dehydrogenase (NADP+): BWI76_11610.
* L-Glutamine => Ammonia. L-Glutamine + H2O <=> L-Glutamate + Ammonia (R00256, EC 3.5.1.2, 6.3.5.5). Catalysed by glutaminase: BWI76_08455, BWI76_15200; carbamoyl-phosphate synthase large subunit: carB; carbamoyl-phosphate synthase small subunit: BWI76_04465.
* Urea <=> Urea-1-carboxylate. ATP + Urea + HCO3- <=> ADP + Orthophosphate + Urea-1-carboxylate (R00774, EC 6.3.4.6). Catalysed by urea/guanidine carboxylase: BWI76_13985.
* Urea-1-carboxylate => CO2. Urea-1-carboxylate + H2O <=> 2 CO2 + 2 Ammonia (R00005, EC 3.5.1.54). Catalysed by allophanate hydrolase: BWI76_13990.
* Urea => Ammonia + HCO3-. Urea + 2 H2O <=> HCO3- + 2 Ammonia (R13420, EC 3.5.1.5). Catalysed by urease subunit alpha: BWI76_24510; urease subunit beta: BWI76_24505; urease subunit gamma: BWI76_24500.
* 2-Oxoglutarate => L-Glutamate. L-Alanine + 2-Oxoglutarate <=> Pyruvate + L-Glutamate (R00258, EC 2.6.1.2). Catalysed by alanine-synthesizing transaminase: BWI76_20205.
* 2-Oxoglutarate => L-Glutamate. L-Aspartate + 2-Oxoglutarate <=> Oxaloacetate + L-Glutamate (R00355, EC 2.6.1.1). Catalysed by aspartate aminotransferase: BWI76_10245; aspartate aminotransferase: BWI76_09870.

Compounds on the reference map, across all species:
CO2; Ammonia; L-Glutamate; 2-Oxoglutarate; L-Aspartate; L-Arginine; L-Glutamine; L-Ornithine; Urea; Fumarate; Carbamoyl phosphate; L-Citrulline; N-Acetylornithine; N-Acetyl-L-glutamate; Urea-1-carboxylate; N-Acetyl-L-glutamate 5-semialdehyde; N-(L-Arginino)succinate; N-Acetyl-L-glutamate 5-phosphate; N-Acetyl-L-citrulline; LysW-L-glutamate; LysW-L-glutamyl 5-phosphate; LysW-L-glutamate 5-semialdehyde; LysW-L-ornithine

The pathway described above: Arginine biosynthesis - Klebsiella sp. M5al
KEGG pathway klm00220
Class: Metabolism > Amino acid metabolism

Modules complete in this genome:
* Ornithine biosynthesis, glutamate => ornithine (M00028)
* Arginine biosynthesis, ornithine => arginine (M00844)

Related pathways:
* Citrate cycle (TCA cycle); Pyrimidine metabolism; Alanine, aspartate and glutamate metabolism; Arginine and proline metabolism; D-Amino acid metabolism; Nitrogen metabolism
